# Nucleotide metabolism - Symbiobacterium thermophilum
KEGG pathway sth01232
Organism: Symbiobacterium thermophilum (Prokaryotes > Bacteria > Clostridia > Symbiobacterium)
Derived from the reference map by orthology, which does not show that the pathway is active here.
Class: Pathway map

## Deoxyribonucleotide biosynthesis, ADP/GDP/CDP/UDP => dATP/dGTP/dCTP/dUTP (module M00053, complete in this genome)
1. ADP => dADP. dADP + Thioredoxin disulfide + H2O <=> Thioredoxin + ADP (R02017, EC 1.17.4.1). Catalysed by ribonucleoside-diphosphate reductase alpha chain: STH2760, STH322; ribonucleoside-diphosphate reductase beta chain: STH321.
2. dADP <=> dATP. ATP + dADP <=> ADP + dATP (R01137, EC 2.7.4.6). Catalysed by nucleoside-diphosphate kinase: STH1694.
3. New starting compound: GDP => dGDP. dGDP + Thioredoxin disulfide + H2O <=> GDP + Thioredoxin (R02019, EC 1.17.4.1). Catalysed by ribonucleoside-diphosphate reductase alpha chain: STH2760, STH322; ribonucleoside-diphosphate reductase beta chain: STH321.
4. dGDP <=> dGTP. ATP + dGDP <=> ADP + dGTP (R01857, EC 2.7.4.6). Catalysed by nucleoside-diphosphate kinase: STH1694.
5. New starting compound: CDP => dCDP. dCDP + Thioredoxin disulfide + H2O <=> Thioredoxin + CDP (R02024, EC 1.17.4.1). Catalysed by ribonucleoside-diphosphate reductase alpha chain: STH2760, STH322; ribonucleoside-diphosphate reductase beta chain: STH321.
6. dCDP <=> dCTP. ATP + dCDP <=> ADP + dCTP (R02326, EC 2.7.4.6). Catalysed by nucleoside-diphosphate kinase: STH1694.
7. New starting compound: UDP <=> dUDP. dUDP + Thioredoxin disulfide + H2O <=> Thioredoxin + UDP (R02018, EC 1.17.4.1). Catalysed by ribonucleoside-diphosphate reductase alpha chain: STH2760, STH322; ribonucleoside-diphosphate reductase beta chain: STH321.
8. dUDP <=> dUTP. ATP + dUDP <=> ADP + dUTP (R02331, EC 2.7.4.6). Catalysed by nucleoside-diphosphate kinase: STH1694.

## Pyrimidine deoxyribonucleotide biosynthesis, UDP => dTTP (module M00938, complete in this genome)
1. UDP <=> dUDP. Reaction R02018 (STH2760, STH322, STH321), as in step 7 of module M00053.
2. dUDP <=> dUTP. Reaction R02331 (STH1694), as in step 8 of module M00053.
3. dUTP => dUMP. dUTP + H2O <=> dUMP + Diphosphate (R02100, EC 3.6.1.23). Catalysed by dUTP diphosphatase: STH1533.
4. dUMP => dTMP. dUMP + 5,10-Methylenetetrahydrofolate <=> Dihydrofolate + dTMP (R02101, EC 2.1.1.45). Catalysed by thymidylate synthase: STH3117.
5. dTMP => dTDP. ATP + dTMP <=> ADP + dTDP (R02094, EC 2.7.4.9). Catalysed by dTMP kinase: STH3258.
6. dTDP <=> dTTP. ATP + dTDP <=> ADP + dTTP (R02093, EC 2.7.4.6). Catalysed by nucleoside-diphosphate kinase: STH1694.

## Guanine ribonucleotide biosynthesis, IMP => GDP,GTP (module M00050, complete in this genome)
1. IMP => Xanthosine 5'-phosphate. IMP + NAD+ + H2O <=> Xanthosine 5'-phosphate + NADH + H+ (R01130, EC 1.1.1.205). Catalysed by IMP dehydrogenase: STH2916.
2. Xanthosine 5'-phosphate => GMP. ATP + Xanthosine 5'-phosphate + Ammonia <=> AMP + Diphosphate + GMP (R01230, EC 6.3.5.2). Catalysed by GMP synthase (glutamine-hydrolysing): STH501. Alternatively: ATP + Xanthosine 5'-phosphate + L-Glutamine + H2O <=> AMP + Diphosphate + GMP + L-Glutamate (R01231, EC 6.3.5.2). Catalysed by GMP synthase (glutamine-hydrolysing): STH501.
3. GMP <=> GDP. ATP + GMP <=> ADP + GDP (R00332, EC 2.7.4.8). Catalysed by guanylate kinase: STH1339.
4. GDP <=> GTP. ATP + GDP <=> ADP + GTP (R00330, EC 2.7.4.6). Catalysed by nucleoside-diphosphate kinase: STH1694.

## Pyrimidine ribonucleotide biosynthesis, UMP => UDP/UTP,CDP/CTP (module M00052, complete in this genome)
1. UMP <=> UDP. ATP + UMP <=> ADP + UDP (R00158, EC 2.7.4.22). Catalysed by uridylate kinase: STH1493.
2. UDP <=> UTP. ATP + UDP <=> ADP + UTP (R00156, EC 2.7.4.6). Catalysed by nucleoside-diphosphate kinase: STH1694.
3. UTP => CTP. ATP + UTP + Ammonia <=> ADP + Orthophosphate + CTP (R00571, EC 6.3.4.2). Catalysed by CTP synthase: STH40. Alternatively: ATP + UTP + L-Glutamine + H2O <=> ADP + Orthophosphate + CTP + L-Glutamate (R00573, EC 6.3.4.2). Catalysed by CTP synthase: STH40.
4. CTP <=> CDP. ATP + CDP <=> ADP + CTP (R00570, EC 2.7.4.6). Catalysed by nucleoside-diphosphate kinase: STH1694.

## Adenine ribonucleotide biosynthesis, IMP => ADP,ATP (module M00049, complete in this genome)
1. IMP => N6-(1,2-Dicarboxyethyl)-AMP. GTP + IMP + L-Aspartate <=> GDP + Orthophosphate + N6-(1,2-Dicarboxyethyl)-AMP (R01135, EC 6.3.4.4). Catalysed by adenylosuccinate synthase: STH3314.
2. N6-(1,2-Dicarboxyethyl)-AMP => AMP. N6-(1,2-Dicarboxyethyl)-AMP <=> Fumarate + AMP (R01083, EC 4.3.2.2). Catalysed by adenylosuccinate lyase: STH2860.
3. AMP <=> ADP. ATP + AMP <=> 2 ADP (R00127, EC 2.7.4.3). Catalysed by adenylate kinase: STH3054.
4. ADP <=> ATP. ATP + NDP <=> ADP + Nucleoside triphosphate (R00331, EC 2.7.4.6). Catalysed by nucleoside-diphosphate kinase: STH1694.

## Adenine ribonucleotide degradation, AMP => Urate (module M00958, partly present)
1. AMP => IMP. Reaction R00181. No gene is listed for this step.
2. IMP => Inosine. IMP + H2O <=> Inosine + Orthophosphate (R01126, EC 3.1.3.5). Catalysed by 5'-nucleotidase: STH1002, STH1877; 5'/3'-nucleotidase: STH1714.
3. From the substrate of step 1: AMP => Adenosine. AMP + H2O <=> Adenosine + Orthophosphate (R00183, EC 3.1.3.5). Catalysed by 5'-nucleotidase: STH1002, STH1877; 5'/3'-nucleotidase: STH1714.
4. Adenosine => Inosine. Adenosine + H2O <=> Inosine + Ammonia (R01560, EC 3.5.4.4). Catalysed by purine-nucleoside/S-methyl-5'-thioadenosine phosphorylase / adenosine deaminase: STH1225.
5. Inosine <=> Hypoxanthine. Inosine + Orthophosphate <=> Hypoxanthine + alpha-D-Ribose 1-phosphate (R01863, EC 2.4.2.1). Catalysed by purine-nucleoside phosphorylase: STH836; purine-nucleoside/S-methyl-5'-thioadenosine phosphorylase / adenosine deaminase: STH1225.
6. Hypoxanthine => Xanthine. Reaction R01768 or R01769. No gene is listed for this step.
7. Xanthine => Urate. Reaction R02103 or R02107. No gene is listed for this step.

## Guanine ribonucleotide degradation, GMP => Urate (module M00959, partly present)
1. GMP => Guanosine. GMP + H2O <=> Guanosine + Orthophosphate (R01227, EC 3.1.3.5). Catalysed by 5'-nucleotidase: STH1002, STH1877; 5'/3'-nucleotidase: STH1714.
2. Guanosine <=> Guanine. Guanosine + Orthophosphate <=> Guanine + alpha-D-Ribose 1-phosphate (R02147, EC 2.4.2.1). Catalysed by purine-nucleoside phosphorylase: STH836; purine-nucleoside/S-methyl-5'-thioadenosine phosphorylase / adenosine deaminase: STH1225.
3. Guanine => Xanthine. Reaction R01676. No gene is listed for this step.
4. Xanthine => Urate. Reaction R02103 or R02107. No gene is listed for this step.

## Further reactions
* Adenine <=> AMP. AMP + Diphosphate <=> Adenine + 5-Phospho-alpha-D-ribose 1-diphosphate (R00190, EC 2.4.2.7). Catalysed by adenine phosphoribosyltransferase: STH2438.
* Hypoxanthine => IMP. IMP + Diphosphate <=> Hypoxanthine + 5-Phospho-alpha-D-ribose 1-diphosphate (R01132, EC 2.4.2.8). Catalysed by hypoxanthine phosphoribosyltransferase: STH500.
* dGMP => Deoxyguanosine. dGMP + H2O <=> Deoxyguanosine + Orthophosphate (R01968, EC 3.1.3.5). Catalysed by 5'-nucleotidase: STH1002, STH1877; 5'/3'-nucleotidase: STH1714.
* Deoxyguanosine <=> Guanine. Deoxyguanosine + Orthophosphate <=> Guanine + 2-Deoxy-D-ribose 1-phosphate (R01969, EC 2.4.2.1). Catalysed by purine-nucleoside phosphorylase: STH836.
* Guanine => GMP. GMP + Diphosphate <=> Guanine + 5-Phospho-alpha-D-ribose 1-diphosphate (R01229, EC 2.4.2.8). Catalysed by hypoxanthine phosphoribosyltransferase: STH500.
* dGMP <=> dGDP. ATP + dGMP <=> ADP + dGDP (R02090, EC 2.7.4.8). Catalysed by guanylate kinase: STH1339.
* Uracil => UMP. UMP + Diphosphate <=> Uracil + 5-Phospho-alpha-D-ribose 1-diphosphate (R00966, EC 2.4.2.9). Catalysed by uracil phosphoribosyltransferase: upp (STH79); pyrimidine operon attenuation protein / uracil phosphoribosyltransferase: STH1256.
* UMP => Uridine. UMP + H2O <=> Uridine + Orthophosphate (R00963, EC 3.1.3.5). Catalysed by 5'-nucleotidase: STH1002, STH1877; 5'/3'-nucleotidase: STH1714.
* Uridine => UMP. ATP + Uridine <=> ADP + UMP (R00964, EC 2.7.1.48). Catalysed by uridine kinase: STH1046.
* Uridine => UMP. GTP + Uridine <=> GDP + UMP (R00968, EC 2.7.1.48). Catalysed by uridine kinase: STH1046.
* Uridine <=> Uracil. Uridine + Orthophosphate <=> Uracil + alpha-D-Ribose 1-phosphate (R01876, EC 2.4.2.2, 2.4.2.3). Catalysed by pyrimidine-nucleoside phosphorylase: STH1039; uridine phosphorylase: STH2155.
* CMP => Cytidine. CMP + H2O <=> Cytidine + Orthophosphate (R00511, EC 3.1.3.5). Catalysed by 5'-nucleotidase: STH1002, STH1877; 5'/3'-nucleotidase: STH1714.
* Cytidine => CMP. ATP + Cytidine <=> ADP + CMP (R00513, EC 2.7.1.48). Catalysed by uridine kinase: STH1046.
* CMP <=> CDP. ATP + CMP <=> ADP + CDP (R00512, EC 2.7.4.25). Catalysed by CMP/dCMP kinase: STH1668.
* Cytidine => CMP. GTP + Cytidine <=> GDP + CMP (R00517, EC 2.7.1.48). Catalysed by uridine kinase: STH1046.
* Cytidine => Uridine. Cytidine + H2O <=> Uridine + Ammonia (R01878, EC 3.5.4.5). Catalysed by cytidine deaminase: STH533.
* Cytidine <=> Cytosine. Cytidine + Orthophosphate <=> Cytosine + alpha-D-Ribose 1-phosphate (R02296, EC 2.4.2.2). Catalysed by pyrimidine-nucleoside phosphorylase: STH1039.
* dCMP => dUMP. dCMP + H2O <=> dUMP + Ammonia (R01663, EC 3.5.4.12). Catalysed by dCMP deaminase: STH80.
* dUMP => dUDP. ATP + dUMP <=> ADP + dUDP (R02098, EC 2.7.4.9). Catalysed by dTMP kinase: STH3258.
* dUMP => Deoxyuridine. dUMP + H2O <=> Deoxyuridine + Orthophosphate (R02102, EC 3.1.3.5). Catalysed by 5'-nucleotidase: STH1002, STH1877; 5'/3'-nucleotidase: STH1714.
* Deoxyuridine => dUMP. ATP + Deoxyuridine <=> ADP + dUMP (R02099, EC 2.7.1.21). Catalysed by thymidine kinase: STH3038.
* dCMP => Deoxycytidine. dCMP + H2O <=> Deoxycytidine + Orthophosphate (R01664, EC 3.1.3.5). Catalysed by 5'-nucleotidase: STH1002, STH1877; 5'/3'-nucleotidase: STH1714.
* dCMP <=> dCDP. ATP + dCMP <=> ADP + dCDP (R01665, EC 2.7.4.25). Catalysed by CMP/dCMP kinase: STH1668.
* Deoxycytidine => Deoxyuridine. Deoxycytidine + H2O <=> Deoxyuridine + Ammonia (R02485, EC 3.5.4.5). Catalysed by cytidine deaminase: STH533.
* dTMP => Thymidine. dTMP + H2O <=> Thymidine + Orthophosphate (R01569, EC 3.1.3.5). Catalysed by 5'-nucleotidase: STH1002, STH1877; 5'/3'-nucleotidase: STH1714.
* Thymidine => dTMP. ATP + Thymidine <=> ADP + dTMP (R01567, EC 2.7.1.21). Catalysed by thymidine kinase: STH3038.
* Thymidine <=> Thymine. Thymidine + Orthophosphate <=> Thymine + 2-Deoxy-D-ribose 1-phosphate (R01570, EC 2.4.2.2). Catalysed by pyrimidine-nucleoside phosphorylase: STH1039.
* dTTP => dTMP. dTTP + H2O <=> dTMP + Diphosphate (R11323, EC 3.6.1.-). Catalysed by nucleoside triphosphate pyrophosphatase: maf (STH370).
* Adenosine <=> Adenine. Adenosine + Orthophosphate <=> Adenine + alpha-D-Ribose 1-phosphate (R01561, EC 2.4.2.1). Catalysed by purine-nucleoside phosphorylase: STH836; purine-nucleoside/S-methyl-5'-thioadenosine phosphorylase / adenosine deaminase: STH1225.
* Xanthine => Xanthosine 5'-phosphate. Xanthosine 5'-phosphate + Diphosphate <=> Xanthine + 5-Phospho-alpha-D-ribose 1-diphosphate (R02142, EC 2.4.2.8). Catalysed by hypoxanthine phosphoribosyltransferase: STH500.
* Xanthosine 5'-phosphate => Xanthosine. Xanthosine 5'-phosphate + H2O <=> Xanthosine + Orthophosphate (R02719, EC 3.1.3.5). Catalysed by 5'-nucleotidase: STH1002, STH1877; 5'/3'-nucleotidase: STH1714.
* Xanthosine <=> Xanthine. Xanthosine + Orthophosphate <=> Xanthine + alpha-D-Ribose 1-phosphate (R02297, EC 2.4.2.1). Catalysed by purine-nucleoside phosphorylase: STH836.
* UTP => UMP. UTP + H2O <=> UMP + Diphosphate (R00662, EC 3.6.1.-). Catalysed by nucleoside triphosphate pyrophosphatase: maf.
* CTP => CMP. CTP + H2O <=> CMP + Diphosphate (R00515, EC 3.6.1.-). Catalysed by nucleoside triphosphate pyrophosphatase: maf.
* XTP => Xanthosine 5'-phosphate. XTP + H2O <=> Xanthosine 5'-phosphate + Diphosphate (R02720, EC 3.6.1.66). Catalysed by XTP/dITP diphosphohydrolase: STH344.
* dIDP <=> dITP. ATP + dIDP <=> ADP + dITP (R03530, EC 2.7.4.6). Catalysed by nucleoside-diphosphate kinase: STH1694.
* dITP => 2'-Deoxyinosine 5'-phosphate. dITP + H2O <=> 2'-Deoxyinosine 5'-phosphate + Diphosphate (R03531, EC 3.6.1.66). Catalysed by XTP/dITP diphosphohydrolase: STH344.
* 2'-Deoxyinosine 5'-phosphate => Deoxyinosine. 2'-Deoxyinosine 5'-phosphate + H2O <=> Deoxyinosine + Orthophosphate (R12958, EC 3.1.3.5). Catalysed by 5'-nucleotidase: STH1002, STH1877; 5'/3'-nucleotidase: STH1714.
* Deoxyinosine <=> Hypoxanthine. Deoxyinosine + Orthophosphate <=> Hypoxanthine + 2-Deoxy-D-ribose 1-phosphate (R02748, EC 2.4.2.1). Catalysed by purine-nucleoside phosphorylase: STH836.
* IDP <=> ITP. ATP + IDP <=> ADP + ITP (R00722, EC 2.7.4.6). Catalysed by nucleoside-diphosphate kinase: STH1694.
* dAMP <=> dADP. ATP + dAMP <=> ADP + dADP (R01547, EC 2.7.4.3). Catalysed by adenylate kinase: STH3054.
* dAMP => Deoxyadenosine. dAMP + H2O <=> Deoxyadenosine + Orthophosphate (R02088, EC 3.1.3.5). Catalysed by 5'-nucleotidase: STH1002, STH1877; 5'/3'-nucleotidase: STH1714.
* Deoxyadenosine <=> Adenine. Deoxyadenosine + Orthophosphate <=> Adenine + 2-Deoxy-D-ribose 1-phosphate (R02557, EC 2.4.2.1). Catalysed by purine-nucleoside phosphorylase: STH836.

## Modules complete in this genome
* Adenine ribonucleotide biosynthesis, IMP => ADP,ATP (M00049)
* Guanine ribonucleotide biosynthesis, IMP => GDP,GTP (M00050)
* Pyrimidine ribonucleotide biosynthesis, UMP => UDP/UTP,CDP/CTP (M00052)
* Deoxyribonucleotide biosynthesis, ADP/GDP/CDP/UDP => dATP/dGTP/dCTP/dUTP (M00053)
* Pyrimidine deoxyribonucleotide biosynthesis, UDP => dTTP (M00938)
